AGORA2 Escherichia coli 53638: Alanine and aspartate metabolism
Organism: Escherichia coli 53638
12 reactions and 17 genes.

- L-alanine ⇌ D-alanine in the cytosol. Alanine Racemase (EC 5.1.1.1), encoded by 344610.7.2087.peg or 344610.7.4860.peg. Rhea 20252; KEGG R00401; MetaNetX MNXR95693.
- 2 D-alanine + ATP → ADP + D-Alanyl-D-alanine + H+ + phosphate in the cytosol. D-alanine--D-alanine ligase (EC 6.3.2.4), no gene assigned. MetaNetX MNXR614.
- D-alanine + FAD + H2O → FADH2 + Ammonium + Pyruvate in the cytosol. D-Amino acid dehydrogenase (EC 1.4.99.1), encoded by EC53638_RS22465 or WP_001266908.1. MetaNetX MNXR82105.
- N-acetyl-L-aspartate(2-) + H2O → Acetate + L-aspartate in the cytosol. N-Acetyl-L-Aspartate Amidohydrolase (EC 3.5.1.15), encoded by EC53638_RS25300. MetaNetX MNXR101806.
- L-aspartate + ATP + L-citrulline → AMP + N(omega)-(L-Arginino)succinate + H+ + Diphosphate in the cytosol. Argininosuccinate Synthase (EC 6.3.4.5), encoded by 344610.7.3062_23.peg. Rhea 10935; KEGG R01954; MetaNetX MNXR95949.
- N(omega)-(L-Arginino)succinate ⇌ L-arginine + Fumarate in the cytosol. Argininosuccinate Lyase (EC 4.3.2.1), encoded by 344610.7.2180_26.peg or 344610.7.4815_25.peg. Rhea 24023; KEGG R01086; MetaNetX MNXR95948.
- L-aspartate + ATP + L-glutamine + H2O → AMP + L-asparagine + L-glutamate + H+ + Diphosphate in the cytosol. Asparagine Synthase (Glutamine-Hydrolysing) (EC 6.3.5.4), encoded by 344610.7.1023_11.peg or 344610.7.1024_11.peg. Rhea 12231; KEGG R00578; MetaNetX MNXR96059.
- L-aspartate + ATP + Ammonium ⇌ ADP + L-asparagine + H+ + phosphate in the cytosol. L Aspartate ammonia ligase ADP forming, encoded by EC53638_RS14480. MetaNetX MNXR93660.
- L-asparagine + H2O → L-aspartate + Ammonium in the cytosol. L-Asparagine Amidohydrolase / Cyanoamino Acid Metabolism / Nitrogen Metabolism Ec:3.5.1.1 Ec:3.5.1.38, encoded by 344610.7.3311_15.peg or 344610.7.5425_16.peg. MetaNetX MNXR81754.
- L-aspartate + ATP + Ammonium → AMP + L-asparagine + H+ + Diphosphate in the cytosol. asparagine synthetase (EC 6.3.1.1), encoded by 344610.7.2449.peg. MetaNetX MNXR81756.
- L-aspartate → Fumarate + Ammonium in the cytosol. L-aspartase (EC 4.3.1.1), encoded by WP_000069437.1 or EC53638_RS08055. Rhea 16604; KEGG R00490; MetaNetX MNXR96099.
- 2-Oxoglutarate + L-aspartate ⇌ L-glutamate + Oxaloacetate in the cytosol. Aspartate Transaminase (EC 2.6.1.1), encoded by 344610.7.731.peg. Rhea 21827; KEGG R00355; MetaNetX MNXR96079.